MUC-GLYCAN DEG in an organism or community that the file does not name
Subsystem of GCA_006742065.1 (dienerlab/2026_strain_course), a genome-scale metabolic model of an organism or community that the file does not name. It holds 45 reactions and 14 genes.

- H2O + Galactosylglycerol => Glycerol + Galactose in the cytosol. Galactosylglycerol galactohydrolase (EC 3.2.1.22), encoded by AP019716_1_2873 or AP019716_1_2980.
- H2O + Galactinol => Galactose + L-Inositol in the cytosol. 3-O-alpha-D-Galactosyl-1D-myo-inositol galactohydrolase (EC 3.2.1.22), encoded by AP019716_1_2873 or AP019716_1_2980.
- H2O + Epimelibiose => Galactose + D-Mannose in the cytosol. Epimelibiose galactohydrolase (EC 3.2.1.22), encoded by AP019716_1_2873 or AP019716_1_2980.
- H2O + Lactose-6-phosphate => Phosphate + LACT in the cytosol. glycosyl hydrolase family 35 protein (EC 3.2.1.23), encoded by AP019716_1_1071 or AP019716_1_2844 or AP019716_1_2849 or AP019716_1_2964 or AP019716_1_3088 or AP019716_1_3094 or AP019716_1_3105 or AP019716_1_3109 or AP019716_1_3469 or AP019717_1_135 or AP019717_1_175 or AP019717_1_57.
- H2O + LACT => D-Glucose + Galactose in the cytosol. Lactose galactohydrolase (EC 3.2.1.108), encoded by AP019716_1_1071 or AP019716_1_2844 or AP019716_1_2849 or AP019716_1_2964 or AP019716_1_3088 or AP019716_1_3094 or AP019716_1_3105 or AP019716_1_3109 or AP019716_1_3469 or AP019717_1_135 or AP019717_1_175 or AP019717_1_57.
- H2O + LACT => Galactose + ALPHA-D-GLUCOSE in the cytosol. Lactose galactohydrolase (EC 3.2.1.108), encoded by AP019716_1_1071 or AP019716_1_2844 or AP019716_1_2849 or AP019716_1_2964 or AP019716_1_3088 or AP019716_1_3094 or AP019716_1_3105 or AP019716_1_3109 or AP019716_1_3469 or AP019717_1_135 or AP019717_1_175 or AP019717_1_57.
- H2O + Melibiitol => Sorbitol + Galactose in the cytosol. Melibiitol galactohydrolase (EC 3.2.1.22), encoded by AP019716_1_2873 or AP019716_1_2980.
- H2O + D-Galactosyl-D-galactosyl-D-glucosyl-N-acylsphingosine => Galactose + LacCer in the cytosol. D-Galactosyl-D-galactosyl-D-glucosyl-N-acylsphingosine (EC 3.2.1.22), encoded by AP019716_1_2873 or AP019716_1_2980.
- H2O + LacCer => beta D-Galactose + Glucocerebroside in the cytosol. beta-D-Galactosyl-1,4-beta-D-glucosylceramide galactohydrolase (EC 3.2.1.23), encoded by AP019716_1_1071 or AP019716_1_2844 or AP019716_1_2849 or AP019716_1_2964 or AP019716_1_3088 or AP019716_1_3094 or AP019716_1_3105 or AP019716_1_3109 or AP019716_1_3469 or AP019717_1_135 or AP019717_1_175 or AP019717_1_57.
- H2O + LacCer => Galactose + Glucocerebroside in the cytosol. beta-D-Galactosyl-1,4-beta-D-glucosylceramide galactohydrolase (EC 3.2.1.23), encoded by AP019716_1_1071 or AP019716_1_2844 or AP019716_1_2849 or AP019716_1_2964 or AP019716_1_3088 or AP019716_1_3094 or AP019716_1_3105 or AP019716_1_3109 or AP019716_1_3469 or AP019717_1_135 or AP019717_1_175 or AP019717_1_57.
- H2O + LacCer => Glucocerebroside + alpha-D-Galactose in the cytosol. R06099 (EC 3.2.1.23), encoded by AP019716_1_1071 or AP019716_1_2844 or AP019716_1_2849 or AP019716_1_2964 or AP019716_1_3088 or AP019716_1_3094 or AP019716_1_3105 or AP019716_1_3109 or AP019716_1_3469 or AP019717_1_135 or AP019717_1_175 or AP019717_1_57.
- H2O + Stachyose => Galactose + Melitose in the cytosol. a-galactosidase (stachyose) (EC 3.2.1.22), encoded by AP019716_1_2873 or AP019716_1_2980.
- H2O + Melitose => Sucrose + Galactose in the cytosol. Raffinose galactohydrolase (EC 3.2.1.22), encoded by AP019716_1_2873 or AP019716_1_2980.
- H2O + Melitose => Sucrose + beta D-Galactose in the cytosol. Raffinose galactohydrolase (EC 3.2.1.22), encoded by AP019716_1_2873 or AP019716_1_2980.
- H2O + Melitose => Sucrose + alpha-D-Galactose in the cytosol. Raffinose galactohydrolase (EC 3.2.1.22), encoded by AP019716_1_2873 or AP019716_1_2980.
- H2O + Digalactosylceramide <=> Galactose + Cerebroside in the cytosol. alpha-galactosidase, putative / melibiase, putative / alpha-D-galactoside galactohydrolase, putative (EC 3.2.1.22), encoded by AP019716_1_2873 or AP019716_1_2980.
- H2O + DGDG <=> Galactose + MGDG in the cytosol. alpha-galactosidase, putative / melibiase, putative / alpha-D-galactoside galactohydrolase, putative (EC 3.2.1.22), encoded by AP019716_1_2873 or AP019716_1_2980.
- H2O + GM1 <=> Galactose + GM2 in the cytosol. glycosyl hydrolase family 35 protein (EC 3.2.1.23), encoded by AP019716_1_1071 or AP019716_1_2844 or AP019716_1_2849 or AP019716_1_2964 or AP019716_1_3088 or AP019716_1_3094 or AP019716_1_3105 or AP019716_1_3109 or AP019716_1_3469 or AP019717_1_135 or AP019717_1_175 or AP019717_1_57.
- H2O + 3-Ketolactose => beta-D-Glucose + 3-Keto-beta-D-galactose in the cytosol. 3-Ketolactose galactohydrolase (EC 3.2.1.23), encoded by AP019716_1_1071 or AP019716_1_2844 or AP019716_1_2849 or AP019716_1_2964 or AP019716_1_3088 or AP019716_1_3094 or AP019716_1_3105 or AP019716_1_3109 or AP019716_1_3469 or AP019717_1_135 or AP019717_1_175 or AP019717_1_57.
- H2O + GA1 => Galactose + GA2 in the cytosol. Gal-beta1->3GalNAc-beta1->4Gal-beta1->4Glc-beta1->1'Cer galactohydrolase (EC 3.2.1.23), encoded by AP019716_1_1071 or AP019716_1_2844 or AP019716_1_2849 or AP019716_1_2964 or AP019716_1_3088 or AP019716_1_3094 or AP019716_1_3105 or AP019716_1_3109 or AP019716_1_3469 or AP019717_1_135 or AP019717_1_175 or AP019717_1_57.
- H2O + Manninotriose => Galactose + Melibiose in the cytosol. rxn03838 (EC 3.2.1.22), encoded by AP019716_1_2873 or AP019716_1_2980.
- H2O + Melibiose => D-Glucose + Galactose in the cytosol. melibiose galactohydrolase (EC 3.2.1.22), encoded by AP019716_1_2873 or AP019716_1_2980.
- H2O + Melibiose => beta-D-Glucose + alpha-D-Galactose in the cytosol. alpha-D-galactosidase (EC 3.2.1.22), encoded by AP019716_1_2873 or AP019716_1_2980.
- H2O + Melibiose => ALPHA-D-GLUCOSE + alpha-D-Galactose in the cytosol. melibiose galactohydrolase (EC 3.2.1.22), encoded by AP019716_1_2873 or AP019716_1_2980.
- H2O + Digalactosylceramide => Galactose + Cerebroside in the cytosol. Digalactosylceramide galactohydrolase (EC 3.2.1.22), encoded by AP019716_1_2873 or AP019716_1_2980.
- H2O + DGDG => Galactose + MGDG in the cytosol. Digalactosyl-diacylglycerol galactohydrolase (EC 3.2.1.22), encoded by AP019716_1_2873 or AP019716_1_2980.
- H2O + GM1 => Galactose + GM2 in the cytosol. D-Galactosyl-N-acetyl-D-galactosaminyl-(N-acetylneuraminyl)-D- galactosyl-D-glucosylceramide galactohydrolase (EC 3.2.1.23), encoded by AP019716_1_1071 or AP019716_1_2844 or AP019716_1_2849 or AP019716_1_2964 or AP019716_1_3088 or AP019716_1_3094 or AP019716_1_3105 or AP019716_1_3109 or AP019716_1_3469 or AP019717_1_135 or AP019717_1_175 or AP019717_1_57.
- H2O + Galactosylglycerol => Glycerol + beta D-Galactose in the cytosol. Galactosylglycerol galactohydrolase (EC 3.2.1.22), encoded by AP019716_1_2873 or AP019716_1_2980.
- H2O + Galactosylglycerol => Glycerol + alpha-D-Galactose in the cytosol. Galactosylglycerol galactohydrolase (EC 3.2.1.22), encoded by AP019716_1_2873 or AP019716_1_2980.
- H2O + Galactinol => L-Inositol + beta D-Galactose in the cytosol. 1-alpha-D-Galactosyl-myo-inositol galactohydrolase (EC 3.2.1.22), encoded by AP019716_1_2873 or AP019716_1_2980.
- H2O + Galactinol => L-Inositol + alpha-D-Galactose in the cytosol. 1-alpha-D-Galactosyl-myo-inositol galactohydrolase (EC 3.2.1.22), encoded by AP019716_1_2873 or AP019716_1_2980.
- H2O + Epimelibiose => alpha-D-Galactose + ALPHA-D-MANNOSE in the cytosol. Epimelibiose galactohydrolase (EC 3.2.1.22), encoded by AP019716_1_2873 or AP019716_1_2980.
- H2O + Melibiitol => Sorbitol + beta D-Galactose in the cytosol. Melibiitol galactohydrolase (EC 3.2.1.22), encoded by AP019716_1_2873 or AP019716_1_2980.
- H2O + Melibiitol => Sorbitol + alpha-D-Galactose in the cytosol. Melibiitol galactohydrolase (EC 3.2.1.22), encoded by AP019716_1_2873 or AP019716_1_2980.
- H2O + Stachyose => Melitose + beta D-Galactose in the cytosol. R03634 (EC 3.2.1.22), encoded by AP019716_1_2873 or AP019716_1_2980.
- H2O + Stachyose => Melitose + alpha-D-Galactose in the cytosol. R03634 (EC 3.2.1.22), encoded by AP019716_1_2873 or AP019716_1_2980.
- H2O + Digalactosylceramide => beta D-Galactose + Cerebroside in the cytosol. Digalactosylceramide galactohydrolase (EC 3.2.1.22), encoded by AP019716_1_2873 or AP019716_1_2980.
- H2O + Digalactosylceramide => Cerebroside + alpha-D-Galactose in the cytosol. Digalactosylceramide galactohydrolase (EC 3.2.1.22), encoded by AP019716_1_2873 or AP019716_1_2980.
- H2O + 2,3-Di-O-acyl-1-O-(6-O-alpha-D-galactosyl-beta-D-galactosyl)-D- glycerol => beta D-Galactose + MGDG in the cytosol. Digalactosyl-diacylglycerol galactohydrolase (EC 3.2.1.22), encoded by AP019716_1_2873 or AP019716_1_2980.
- H2O + 2,3-Di-O-acyl-1-O-(6-O-alpha-D-galactosyl-beta-D-galactosyl)-D- glycerol => MGDG + alpha-D-Galactose in the cytosol. Digalactosyl-diacylglycerol galactohydrolase (EC 3.2.1.22), encoded by AP019716_1_2873 or AP019716_1_2980.
- H2O + GM1 => beta D-Galactose + GM2 in the cytosol. D-Galactosyl-N-acetyl-D-galactosaminyl-(N-acetylneuraminyl)-D- galactosyl-D-glucosylceramide galactohydrolase (EC 3.2.1.23), encoded by AP019716_1_1071 or AP019716_1_2844 or AP019716_1_2849 or AP019716_1_2964 or AP019716_1_3088 or AP019716_1_3094 or AP019716_1_3105 or AP019716_1_3109 or AP019716_1_3469 or AP019717_1_135 or AP019717_1_175 or AP019717_1_57.
- H2O + GM1 => GM2 + alpha-D-Galactose in the cytosol. D-Galactosyl-N-acetyl-D-galactosaminyl-(N-acetylneuraminyl)-D- galactosyl-D-glucosylceramide galactohydrolase (EC 3.2.1.23), encoded by AP019716_1_1071 or AP019716_1_2844 or AP019716_1_2849 or AP019716_1_2964 or AP019716_1_3088 or AP019716_1_3094 or AP019716_1_3105 or AP019716_1_3109 or AP019716_1_3469 or AP019717_1_135 or AP019717_1_175 or AP019717_1_57.
- H2O + GA1 => beta D-Galactose + GA2 in the cytosol. Gal-beta1->3GalNAc-beta1->4Gal-beta1->4Glc-beta1->1'Cer galactohydrolase (EC 3.2.1.23), encoded by AP019716_1_1071 or AP019716_1_2844 or AP019716_1_2849 or AP019716_1_2964 or AP019716_1_3088 or AP019716_1_3094 or AP019716_1_3105 or AP019716_1_3109 or AP019716_1_3469 or AP019717_1_135 or AP019717_1_175 or AP019717_1_57.
- H2O + GA1 => GA2 + alpha-D-Galactose in the cytosol. Gal-beta1->3GalNAc-beta1->4Gal-beta1->4Glc-beta1->1'Cer galactohydrolase (EC 3.2.1.23), encoded by AP019716_1_1071 or AP019716_1_2844 or AP019716_1_2849 or AP019716_1_2964 or AP019716_1_3088 or AP019716_1_3094 or AP019716_1_3105 or AP019716_1_3109 or AP019716_1_3469 or AP019717_1_135 or AP019717_1_175 or AP019717_1_57.
- H2O + Manninotriose => Melibiose + alpha-D-Galactose in the cytosol. R05549 (EC 3.2.1.22), encoded by AP019716_1_2873 or AP019716_1_2980.

Genes: AP019716_1_1071, AP019716_1_2844, AP019716_1_2849, AP019716_1_2964, AP019716_1_3088, AP019716_1_3094, AP019716_1_3105, AP019716_1_3109, AP019716_1_3469, AP019717_1_135, AP019717_1_175, AP019717_1_57, AP019716_1_2873, AP019716_1_2980